Metabolic pathways - Chryseobacterium sp. T16E-39 (part 6 of 6)
KEGG pathway chry01100
Organism: Chryseobacterium sp. T16E-39 (Prokaryotes > Bacteria > Bacteroidota > Chryseobacterium)
Genes are placed on KEGG's reference pathway by orthology. The organism may not use every step.

## Further reactions
NAD+ <=> NADP+. ATP + NAD+ <=> ADP + NADP+ (R00104, EC 2.7.1.23). Catalysed by NAD+ kinase: CEY12_14835.
NAD+ <=> Nicotinamide. NAD+ + Histone N6-acetyl-L-lysine + H2O <=> Nicotinamide + Histone-L-lysine + O-Acetyl-ADP-ribose + H+ (R10633, EC 2.3.1.286). Catalysed by NAD-dependent protein deacetylase/lipoamidase: CEY12_14350.
NAD+ <=> Nicotinamide. NAD+ + Protein N6-acetyl-L-lysine + H2O <=> Nicotinamide + Protein lysine + O-Acetyl-ADP-ribose + H+ (R10634, EC 2.3.1.286). Catalysed by NAD-dependent protein deacetylase/lipoamidase: CEY12_14350.
dGDP <=> dGTP. dGTP + Pyruvate <=> dGDP + Phosphoenolpyruvate (R01858, EC 2.7.1.40). Catalysed by pyruvate kinase: pyk.
dGDP <=> dGMP. ATP + dGMP <=> ADP + dGDP (R02090, EC 2.7.4.8). Catalysed by guanylate kinase: CEY12_10705.
dCDP <=> dCMP. ATP + dCMP <=> ADP + dCDP (R01665, EC 2.7.4.25). Catalysed by CMP/dCMP kinase: CEY12_02715.
Links Enzyme N6-(lipoyl)lysine + 4-Methyl-2-oxopentanoate and [Dihydrolipoyllysine-residue (2-methylpropanoyl)transferase] S-(3-methylbutanoyl)dihydrolipoyllysine. 4-Methyl-2-oxopentanoate + Enzyme N6-(lipoyl)lysine <=> [Dihydrolipoyllysine-residue (2-methylpropanoyl)transferase] S-(3-methylbutanoyl)dihydrolipoyllysine + CO2 (R01702, EC 1.2.4.4). Catalysed by 2-oxoisovalerate dehydrogenase E1 component: CEY12_21270.
L-Alanine <=> Pyruvate. L-Alanine + NAD+ + H2O <=> Pyruvate + Ammonia + NADH + H+ (R00396, EC 1.4.1.1). Catalysed by alanine dehydrogenase: CEY12_20985.
L-Alanine <=> D-Alanine (R00401, EC 5.1.1.1). Catalysed by Alr-MurF fusion protein: CEY12_14540.
Formate <=> Oxalate. Oxalate <=> Formate + CO2 (R00522, EC 4.1.1.2). Catalysed by oxalate decarboxylase: CEY12_07155, CEY12_21325.
4-Guanidinobutanamide <=> 4-Guanidinobutanoate. 4-Guanidinobutanamide + H2O <=> 4-Guanidinobutanoate + Ammonia (R03180, EC 3.5.1.4). Catalysed by amidase: CEY12_03110.
Indole <=> L-Tryptophan. L-Tryptophan + H2O <=> Indole + Pyruvate + Ammonia (R00673, EC 4.1.99.1). Catalysed by tryptophanase: CEY12_13725.
Indole <=> L-Tryptophan. L-Serine + Indole <=> L-Tryptophan + H2O (R00674, EC 4.2.1.20). Catalysed by tryptophan synthase alpha chain: CEY12_21830; tryptophan synthase beta chain: trpB.
Pyridoxal phosphate <=> Pyridoxamine phosphate. Pyridoxamine phosphate + H2O + Oxygen <=> Pyridoxal phosphate + Ammonia + Hydrogen peroxide (R00277, EC 1.4.3.5). Catalysed by pyridoxamine 5'-phosphate oxidase: pdxH.
D-Gluconic acid <=> D-Glucono-1,5-lactone. D-Glucono-1,5-lactone + H2O <=> D-Gluconic acid (R01519, EC 3.1.1.17). Catalysed by gluconolactonase: CEY12_21440.
D-Glucono-1,5-lactone <=> beta-D-Glucose. beta-D-Glucose + NAD+ <=> D-Glucono-1,5-lactone + NADH + H+ (R01520, EC 1.1.1.47). Catalysed by glucose 1-dehydrogenase: CEY12_18575.
D-Glucono-1,5-lactone <=> beta-D-Glucose. beta-D-Glucose + NADP+ <=> D-Glucono-1,5-lactone + NADPH + H+ (R01521, EC 1.1.1.47). Catalysed by glucose 1-dehydrogenase: CEY12_18575.
O-Phospho-L-serine <=> L-Cysteine. O-Phospho-L-serine + Hydrogen sulfide <=> L-Cysteine + Orthophosphate (R07274, EC 2.5.1.47). Catalysed by cysteine synthase: cysK.
Thiamine <=> 5-(2-Hydroxyethyl)-4-methylthiazole + 4-Amino-5-hydroxymethyl-2-methylpyrimidine. Thiamine + H2O <=> 4-Amino-5-hydroxymethyl-2-methylpyrimidine + 5-(2-Hydroxyethyl)-4-methylthiazole + H+ (R02133, EC 3.5.99.2). Catalysed by thiaminase (transcriptional activator TenA): tenA (CEY12_19105).
4-Amino-5-aminomethyl-2-methylpyrimidine <=> 4-Amino-5-hydroxymethyl-2-methylpyrimidine. 4-Amino-5-aminomethyl-2-methylpyrimidine + H2O <=> 4-Amino-5-hydroxymethyl-2-methylpyrimidine + Ammonia (R09993, EC 3.5.99.2). Catalysed by thiaminase (transcriptional activator TenA): tenA.
Thymidine <=> dTMP. ATP + Thymidine <=> ADP + dTMP (R01567, EC 2.7.1.21). Catalysed by thymidine kinase: CEY12_14545.
dTTP <=> dTMP. dTTP + H2O <=> dTMP + Diphosphate (R11323, EC 3.6.1.-). Catalysed by nucleoside triphosphate pyrophosphatase: maf.
Thymidine <=> dTMP. dTMP + H2O <=> Thymidine + Orthophosphate (R01569, EC 3.1.3.5). Catalysed by 5'-nucleotidase: CEY12_02505, CEY12_18595; 5'/3'-nucleotidase: CEY12_14595.
7,8-Diaminononanoate <=> 8-Amino-7-(carboxyamino)nonanoate. 7,8-Diaminononanoate + CO2 <=> 8-Amino-7-(carboxyamino)nonanoate (R12933, EC 6.3.3.3). Catalysed by dethiobiotin synthetase: bioD.
3-Hydroxypimeloyl-CoA <=> 3-Oxopimeloyl-CoA. 3-Hydroxypimeloyl-CoA + NAD+ <=> 3-Oxopimeloyl-CoA + NADH + H+ (R05305, EC 1.1.1.35). Catalysed by 3-hydroxyacyl-CoA dehydrogenase: CEY12_02655.
3-Oxopimeloyl-CoA <=> Glutaryl-CoA. 3-Oxopimeloyl-CoA + CoA <=> Glutaryl-CoA + Acetyl-CoA (R05586, EC 2.3.1.16). Catalysed by acetyl-CoA acyltransferase: CEY12_02645.
Biotin <=> Biotinyl-5'-AMP. ATP + Biotin <=> Diphosphate + Biotinyl-5'-AMP (R01074, EC 6.3.4.15). Catalysed by BirA family transcriptional regulator, biotin operon repressor / biotin---[acetyl-CoA-carboxylase] ligase: CEY12_15760.
Biotinyl-5'-AMP <=> Holo-[carboxylase]. Biotinyl-5'-AMP + Apo-[carboxylase] <=> AMP + Holo-[carboxylase] (R05145, EC 6.3.4.15). Catalysed by BirA family transcriptional regulator, biotin operon repressor / biotin---[acetyl-CoA-carboxylase] ligase: CEY12_15760.
Urea <=> HCO3-. Urea + 2 H2O <=> HCO3- + 2 Ammonia (R13420, EC 3.5.1.5). Catalysed by urease subunit alpha: ureC (CEY12_08045); urease subunit beta: ureB (CEY12_08050); urease subunit gamma: ureA (CEY12_08055).
HCO3- <=> CO2. HCO3- + H+ <=> CO2 + H2O (R10092, EC 4.2.1.1). Catalysed by carbonic anhydrase: CEY12_16025, CEY12_16040.
Starch <=> alpha-D-Glucose. Starch + H2O <=> D-Glucose + Starch (R01790, EC 3.2.1.3). Catalysed by glucan 1,4-alpha-glucosidase: CEY12_00090, CEY12_15655.
Starch <=> Dextrin. Starch <=> Dextrin + Maltose (R02112, EC 3.2.1.1). Catalysed by alpha-amylase: CEY12_08800, CEY12_10440, CEY12_11505.
Maltodextrin <=> Maltose. Maltodextrin + H2O <=> Maltose (R11262, EC 3.2.1.1). Catalysed by alpha-amylase: CEY12_08800, CEY12_10440, CEY12_11505.
Maltose <=> D-Glucose. Amylose + n D-Glucose <=> n Maltose (R05196, EC 2.4.1.25). Catalysed by 4-alpha-glucanotransferase: CEY12_17100.
Tetrahydrobiopterin <=> 7,8-Dihydrobiopterin. Tetrahydrobiopterin + NADP+ <=> 7,8-Dihydrobiopterin + NADPH + H+ (R11765, EC 1.5.1.3). Catalysed by dihydrofolate reductase: CEY12_07920, CEY12_17885.
Naringenin <=> Naringenin 7-O-beta-D-glucoside. Naringenin 7-O-beta-D-glucoside + H2O <=> Naringenin + beta-D-Glucose (R13081, EC 3.2.1.21). Catalysed by beta-glucosidase: CEY12_02160, CEY12_06925, CEY12_07505.
L-2,4-Diaminobutanoate <=> 1,3-Diaminopropane. L-2,4-Diaminobutanoate <=> 1,3-Diaminopropane + CO2 (R07650, EC 4.1.1.86). Catalysed by L-2,4-diaminobutyrate decarboxylase: CEY12_03440.
(S)-4-Hydroxymandelonitrile <=> Dhurrin. Dhurrin + H2O <=> (S)-4-Hydroxymandelonitrile + beta-D-Glucose (R10035, EC 3.2.1.21). Catalysed by beta-glucosidase: CEY12_02160, CEY12_06925, CEY12_07505.
N-Acylsphingosine <=> Glucosylceramide. Glucosylceramide + H2O <=> D-Glucose + N-Acylsphingosine (R01498, EC 3.2.1.45). Catalysed by glucosylceramidase: CEY12_02155, CEY12_02170.
Propanoate <=> Propanoyl-CoA. ATP + Propanoate + CoA <=> AMP + Diphosphate + Propanoyl-CoA (R00925, EC 6.2.1.1, 6.2.1.17). Catalysed by acetyl-CoA synthetase: acs; propionyl-CoA synthetase: prpE (CEY12_00390).
D-Tagatose 6-phosphate <=> D-Tagatose 1,6-bisphosphate. D-Tagatose 6-phosphate + ATP <=> D-Tagatose 1,6-bisphosphate + ADP (R03236, EC 2.7.1.11). Catalysed by 6-phosphofructokinase 1: pfkA.
D-Tagatose 6-phosphate <=> D-Tagatose 1,6-bisphosphate. CTP + D-Tagatose 6-phosphate <=> CDP + D-Tagatose 1,6-bisphosphate (R03237, EC 2.7.1.11). Catalysed by 6-phosphofructokinase 1: pfkA.
D-Tagatose 6-phosphate <=> D-Tagatose 1,6-bisphosphate. UTP + D-Tagatose 6-phosphate <=> UDP + D-Tagatose 1,6-bisphosphate (R03238, EC 2.7.1.11). Catalysed by 6-phosphofructokinase 1: pfkA.
D-Tagatose 6-phosphate <=> D-Tagatose 1,6-bisphosphate. ITP + D-Tagatose 6-phosphate <=> IDP + D-Tagatose 1,6-bisphosphate (R03239, EC 2.7.1.11). Catalysed by 6-phosphofructokinase 1: pfkA.
Agmatine <=> N-Carbamoylputrescine. Agmatine + H2O <=> N-Carbamoylputrescine + Ammonia (R01416, EC 3.5.3.12). Catalysed by agmatine deiminase: CEY12_00615, CEY12_11050.
4-Aminobutyraldehyde <=> 4-Aminobutanoate. 4-Aminobutyraldehyde + NADP+ + H2O <=> 4-Aminobutanoate + NADPH + H+ (R01986, EC 1.2.1.3). Catalysed by aldehyde dehydrogenase (NAD+): CEY12_05095, CEY12_05780, CEY12_08195.
4-Aminobutyraldehyde <=> 4-Aminobutanoate. 4-Aminobutyraldehyde + NAD+ + H2O <=> 4-Aminobutanoate + NADH + H+ (R02549, EC 1.2.1.3). Catalysed by aldehyde dehydrogenase (NAD+): CEY12_05095, CEY12_05780, CEY12_08195.
L-Glutamate 5-semialdehyde <=> L-Glutamate. L-Glutamate 5-semialdehyde + NAD+ + H2O <=> L-Glutamate + NADH + H+ (R00245, EC 1.2.1.88). Catalysed by 1-pyrroline-5-carboxylate dehydrogenase: pruA.
3'-Phosphoadenylyl sulfate <=> Adenylyl sulfate. 3'-Phosphoadenylyl sulfate + H2O <=> Adenylyl sulfate + Orthophosphate (R00508, EC 3.1.3.7). Catalysed by bifunctional oligoribonuclease and PAP phosphatase NrnA: CEY12_12180.
Lactose <=> alpha-D-Glucose + D-Galactose. Lactose + H2O <=> alpha-D-Glucose + D-Galactose (R01678, EC 3.2.1.23). Catalysed by beta-galactosidase: CEY12_01815.
sn-Glycerol 3-phosphate <=> Glycerone phosphate. sn-Glycerol 3-phosphate + NAD+ <=> Glycerone phosphate + NADH + H+ (R00842, EC 1.1.1.94). Catalysed by glycerol-3-phosphate dehydrogenase (NAD(P)+): CEY12_18530.
sn-Glycerol 3-phosphate <=> Glycerone phosphate. sn-Glycerol 3-phosphate + NADP+ <=> Glycerone phosphate + NADPH + H+ (R00844, EC 1.1.1.94). Catalysed by glycerol-3-phosphate dehydrogenase (NAD(P)+): CEY12_18530.
sn-Glycerol 3-phosphate <=> Glycerol. ATP + Glycerol <=> ADP + sn-Glycerol 3-phosphate (R00847, EC 2.7.1.30). Catalysed by glycerol kinase: glpK (CEY12_16645).
sn-Glycerol 3-phosphate <=> Glycerone phosphate. sn-Glycerol 3-phosphate + FAD <=> Glycerone phosphate + FADH2 (R00848, EC 1.1.5.3). Catalysed by glycerol-3-phosphate dehydrogenase: CEY12_16650.
1-Aminocyclopropane-1-carboxylate <=> 2-Oxobutanoate. 1-Aminocyclopropane-1-carboxylate + H2O <=> 2-Oxobutanoate + Ammonia (R00997, EC 3.5.99.7). Catalysed by 1-aminocyclopropane-1-carboxylate deaminase: CEY12_08860.
Phytic acid <=> D-myo-Inositol 1,2,4,5,6-pentakisphosphate. Phytic acid + H2O <=> D-myo-Inositol 1,2,4,5,6-pentakisphosphate + Orthophosphate (R03371, EC 3.1.3.8). Catalysed by 3-phytase: CEY12_01805.
Globotriaosylceramide <=> Globoside. H2O + Globoside <=> N-Acetyl-D-galactosamine + Globotriaosylceramide (R05963, EC 3.2.1.52). Catalysed by hexosaminidase: CEY12_21540.
GM3 <=> GM2. GM2 + H2O <=> GM3 + N-Acetyl-D-galactosamine (R06004, EC 3.2.1.52). Catalysed by hexosaminidase: CEY12_21540.
CDP-diacylglycerol <=> Phosphatidylglycerophosphate. CDP-diacylglycerol + sn-Glycerol 3-phosphate <=> CMP + Phosphatidylglycerophosphate (R01801, EC 2.7.8.5). Catalysed by CDP-diacylglycerol---glycerol-3-phosphate 3-phosphatidyltransferase: CEY12_09960.
D-Glucose 6-phosphate <=> D-Glucose. ATP + D-Glucose <=> ADP + D-Glucose 6-phosphate (R00299, EC 2.7.1.2). Catalysed by glucokinase: CEY12_20915; glucokinase: CEY12_13880, CEY12_15670.
D-Glucose 6-phosphate <=> D-Fructose 6-phosphate (R00771, EC 5.3.1.9). Catalysed by glucose-6-phosphate isomerase: CEY12_13295.
Lactosylceramide <=> Glucosylceramide. Lactosylceramide + H2O <=> Glucosylceramide + D-Galactose (R03355, EC 3.2.1.23). Catalysed by beta-galactosidase: CEY12_01815.
Lactosylceramide sulfate <=> Gangliotriaosylceramide-II3 sulfate. Gangliotriaosylceramide-II3 sulfate + H2O <=> Lactosylceramide sulfate + N-Acetyl-D-galactosamine (R12963, EC 3.2.1.52). Catalysed by hexosaminidase: CEY12_21540.
Glutathione <=> Cys-Gly. Glutathione + H2O <=> Cys-Gly + L-Glutamate (R00494, EC 3.4.19.13). Catalysed by gamma-glutamyltranspeptidase / glutathione hydrolase: ggt (CEY12_21950).
Cys-Gly <=> Glycine + L-Cysteine. Cys-Gly + H2O <=> L-Cysteine + Glycine (R00899, EC 3.4.11.1, 3.4.11.2, 3.4.13.-). Catalysed by leucyl aminopeptidase: CEY12_05160; aminopeptidase N: CEY12_00970, CEY12_08770; dipeptidase D: CEY12_19050.
Glutathione <=> (5-L-Glutamyl)-L-amino acid. Glutathione + L-Amino acid <=> Cys-Gly + (5-L-Glutamyl)-L-amino acid (R01262, EC 2.3.2.2). Catalysed by gamma-glutamyltranspeptidase / glutathione hydrolase: ggt.
R-S-Glutathione <=> R-S-Cysteinylglycine. R-S-Glutathione + H2O <=> R-S-Cysteinylglycine + L-Glutamate (R03916, EC 2.3.2.2). Catalysed by gamma-glutamyltranspeptidase / glutathione hydrolase: ggt.
R-S-Cysteinylglycine <=> S-Substituted L-cysteine. R-S-Cysteinylglycine + H2O <=> S-Substituted L-cysteine + Glycine (R04951, EC 3.4.11.1, 3.4.11.2, 3.4.13.-). Catalysed by leucyl aminopeptidase: CEY12_05160; aminopeptidase N: CEY12_00970, CEY12_08770; dipeptidase D: CEY12_19050.
Glutathione disulfide <=> Glutathione. Hydrogen peroxide + 2 Glutathione <=> Glutathione disulfide + 2 H2O (R00274, EC 1.11.1.9). Catalysed by glutathione peroxidase: CEY12_04655.
L-Fucose <=> L-Fucono-1,5-lactone. L-Fucose + NAD+ <=> L-Fucono-1,5-lactone + NADH + H+ (R08926, EC 1.1.1.122). Catalysed by D-threo-aldose 1-dehydrogenase: CEY12_03770.
Nitroalkane <=> Nitrite. Ethylnitronate + Oxygen + Reduced FMN <=> Acetaldehyde + Nitrite + FMN + H2O (R00025, EC 1.13.12.16). Catalysed by nitronate monooxygenase: CEY12_03595, CEY12_19320.
Peptide <=> L-Proline. Peptide + H2O <=> L-Proline + Peptide (R00135, EC 3.4.11.5). Catalysed by proline iminopeptidase: CEY12_00150, CEY12_08145, CEY12_08675, CEY12_09085.
L-Asparagine <=> L-Aspartate. L-Asparagine + H2O <=> L-Aspartate + Ammonia (R00485, EC 3.5.1.1). Catalysed by L-asparaginase: CEY12_18865; L-asparaginase / beta-aspartyl-peptidase: CEY12_05210.
L-Asparagine <=> L-Aspartate. ATP + L-Aspartate + L-Glutamine + H2O <=> AMP + Diphosphate + L-Asparagine + L-Glutamate (R00578, EC 6.3.5.4). Catalysed by asparagine synthase (glutamine-hydrolysing): asnB (CEY12_16110), asnB (CEY12_18990).
ITP <=> IMP. ITP + H2O <=> IMP + Diphosphate (R00720, EC 3.6.1.66). Catalysed by XTP/dITP diphosphohydrolase: rdgB.
ITP <=> IDP. ATP + IDP <=> ADP + ITP (R00722, EC 2.7.4.6). Catalysed by nucleoside-diphosphate kinase: CEY12_01955.
Ethanol <=> Acetaldehyde. Ethanol + NADP+ <=> Acetaldehyde + NADPH + H+ (R00746, EC 1.1.1.2). Catalysed by alcohol dehydrogenase (NADP+): CEY12_01600; alcohol dehydrogenase (NADP+): CEY12_11535.
Mannitol <=> D-Fructose. Mannitol + NAD+ <=> D-Fructose + NADH + H+ (R00868, EC 1.1.1.67). Catalysed by mannitol 2-dehydrogenase: CEY12_07395.
Dolichyl phosphate D-mannose <=> GDP-mannose + Dolichyl phosphate. GDP-mannose + Dolichyl phosphate <=> GDP + Dolichyl phosphate D-mannose (R01009, EC 2.4.1.83). Catalysed by dolichol-phosphate mannosyltransferase: CEY12_15740.
D-Ribose <=> D-Ribose 5-phosphate. ATP + D-Ribose <=> ADP + D-Ribose 5-phosphate (R01051, EC 2.7.1.15). Catalysed by ribokinase: CEY12_09905.
2-Oxosuccinamate <=> Oxaloacetate. 2-Oxosuccinamate + H2O <=> Oxaloacetate + Ammonia (R00348, EC 3.5.1.3). Catalysed by omega-amidase: CEY12_13640.
Acyl-[acyl-carrier protein] <=> trans-2,3-Dehydroacyl-[acyl-carrier protein]. Acyl-[acyl-carrier protein] + NADP+ <=> trans-2,3-Dehydroacyl-[acyl-carrier protein] + NADPH + H+ (R01404, EC 1.3.1.10). Catalysed by enoyl-[acyl-carrier protein] reductase I: CEY12_02175.
Cob(I)alamin <=> Cobamide coenzyme. ATP + Cob(I)alamin <=> Triphosphate + Cobamide coenzyme (R01492, EC 2.5.1.17). Catalysed by cob(I)alamin adenosyltransferase: CEY12_09450.
Deoxycytidine <=> dCMP. dCMP + H2O <=> Deoxycytidine + Orthophosphate (R01664, EC 3.1.3.5). Catalysed by 5'-nucleotidase: CEY12_02505, CEY12_18595; 5'/3'-nucleotidase: CEY12_14595.
Deoxycytidine <=> dCMP. ATP + Deoxycytidine <=> ADP + dCMP (R01666, EC 2.7.1.74). Catalysed by deoxyadenosine/deoxycytidine kinase: CEY12_06965.
Pyridoxal <=> Pyridoxamine. Pyridoxamine + H2O + Oxygen <=> Pyridoxal + Ammonia + Hydrogen peroxide (R01710, EC 1.4.3.5). Catalysed by pyridoxamine 5'-phosphate oxidase: pdxH.
Pyridoxal <=> Pyridoxine. Pyridoxine + Oxygen <=> Pyridoxal + Hydrogen peroxide (R01711, EC 1.4.3.5). Catalysed by pyridoxamine 5'-phosphate oxidase: pdxH.
(R)-S-Lactoylglutathione <=> (R)-Lactate. (R)-S-Lactoylglutathione + H2O <=> Glutathione + (R)-Lactate (R01736, EC 3.1.2.6). Catalysed by hydroxyacylglutathione hydrolase: CEY12_10645, CEY12_13625.
O-Acetyl-L-homoserine <=> L-Homoserine. Acetyl-CoA + L-Homoserine <=> CoA + O-Acetyl-L-homoserine (R01776, EC 2.3.1.31). Catalysed by homoserine O-acetyltransferase/O-succinyltransferase: CEY12_17045.
Imidazole-4-acetaldehyde <=> Imidazole-4-acetate. Imidazole-4-acetaldehyde + NAD+ + H2O <=> Imidazole-4-acetate + NADH + H+ (R04065, EC 1.2.1.3). Catalysed by aldehyde dehydrogenase (NAD+): CEY12_05095, CEY12_05780, CEY12_08195.
Mannitol <=> D-Mannitol 1-phosphate. D-Mannitol 1-phosphate + H2O <=> Mannitol + Orthophosphate (R02167, EC 3.1.3.22). Catalysed by mannitol-1-/sugar-/sorbitol-6-/2-deoxyglucose-6-phosphatase: CEY12_19100.
Nicotinamide-beta-riboside <=> Nicotinamide. Nicotinamide-beta-riboside + Orthophosphate <=> Nicotinamide + alpha-D-Ribose 1-phosphate (R02294, EC 2.4.2.1). Catalysed by purine-nucleoside phosphorylase: CEY12_11485; purine-nucleoside phosphorylase: deoD.
Nicotinamide-beta-riboside <=> Nicotinamide D-ribonucleotide. Nicotinamide D-ribonucleotide + H2O <=> Nicotinamide-beta-riboside + Orthophosphate (R02323, EC 3.1.3.5). Catalysed by 5'-nucleotidase: CEY12_02505, CEY12_18595; 5'/3'-nucleotidase: CEY12_14595.
Nicotinamide D-ribonucleotide <=> NAD+. ATP + Nicotinamide D-ribonucleotide <=> Diphosphate + NAD+ (R00137, EC 2.7.7.18). Catalysed by nicotinate-nucleotide adenylyltransferase: CEY12_16915.
Nicotinamide D-ribonucleotide <=> Nicotinate D-ribonucleotide. Nicotinamide D-ribonucleotide + H2O <=> Nicotinate D-ribonucleotide + Ammonia (R02322, EC 3.5.1.42). Catalysed by nicotinamide-nucleotide amidase: CEY12_03180.
Deoxycytidine <=> Deoxyuridine. Deoxycytidine + H2O <=> Deoxyuridine + Ammonia (R02485, EC 3.5.4.5). Catalysed by cytidine deaminase: CEY12_08900, CEY12_11590.
Deoxyuridine <=> dUMP. ATP + Deoxyuridine <=> ADP + dUMP (R02099, EC 2.7.1.21). Catalysed by thymidine kinase: CEY12_14545.
Deoxyuridine <=> dUMP. dUMP + H2O <=> Deoxyuridine + Orthophosphate (R02102, EC 3.1.3.5). Catalysed by 5'-nucleotidase: CEY12_02505, CEY12_18595; 5'/3'-nucleotidase: CEY12_14595.
Deoxyuridine <=> Uracil. Deoxyuridine + Orthophosphate <=> Uracil + 2-Deoxy-D-ribose 1-phosphate (R02484, EC 2.4.2.3, 2.4.2.1). Catalysed by uridine phosphorylase: CEY12_02195; purine-nucleoside phosphorylase: CEY12_11485; purine-nucleoside phosphorylase: deoD.
(R)-S-Lactoylglutathione <=> Methylglyoxal. (R)-S-Lactoylglutathione <=> Glutathione + Methylglyoxal (R02530, EC 4.4.1.5). Catalysed by lactoylglutathione lyase: CEY12_18430.
beta-D-Fructose 6-phosphate <=> alpha-D-Glucose 6-phosphate. alpha-D-Glucose 6-phosphate <=> beta-D-Fructose 6-phosphate (R02740, EC 5.3.1.9). Catalysed by glucose-6-phosphate isomerase: CEY12_13295.
2-Deoxy-D-ribose 5-phosphate <=> D-Glyceraldehyde 3-phosphate. 2-Deoxy-D-ribose 5-phosphate <=> D-Glyceraldehyde 3-phosphate + Acetaldehyde (R01066, EC 4.1.2.4). Catalysed by deoxyribose-phosphate aldolase: deoC (CEY12_10850).
2-Deoxy-D-ribose 5-phosphate <=> Deoxyribose. 2-Deoxy-D-ribose 5-phosphate + ADP <=> Deoxyribose + ATP (R02750, EC 2.7.1.15). Catalysed by ribokinase: CEY12_09905.
3-Oxoacyl-[acyl-carrier protein] <=> (3R)-3-Hydroxyacyl-[acyl-carrier protein]. (3R)-3-Hydroxyacyl-[acyl-carrier protein] + NADP+ <=> 3-Oxoacyl-[acyl-carrier protein] + NADPH + H+ (R02767, EC 1.1.1.100). Catalysed by 3-oxoacyl-[acyl-carrier protein] reductase: CEY12_03520, CEY12_03525, CEY12_12890, fabG.
(3R)-3-Hydroxyacyl-[acyl-carrier protein] <=> trans-2,3-Dehydroacyl-[acyl-carrier protein]. (3R)-3-Hydroxyacyl-[acyl-carrier protein] <=> trans-2,3-Dehydroacyl-[acyl-carrier protein] + H2O (R10208, EC 4.2.1.59). Catalysed by 3-hydroxyacyl-[acyl-carrier-protein] dehydratase: CEY12_12765, CEY12_12835; UDP-3-O-[3-hydroxymyristoyl] N-acetylglucosamine deacetylase / 3-hydroxyacyl-[acyl-carrier-protein] dehydratase: CEY12_09565.
UDP-N-acetylmuramoyl-L-alanine <=> UDP-N-acetylmuramoyl-L-alanyl-D-glutamate. ATP + UDP-N-acetylmuramoyl-L-alanine + D-Glutamate <=> ADP + Orthophosphate + UDP-N-acetylmuramoyl-L-alanyl-D-glutamate (R02783, EC 6.3.2.9). Catalysed by UDP-N-acetylmuramoylalanine--D-glutamate ligase: murD (CEY12_14015).
UDP-N-acetylmuramoyl-L-alanyl-gamma-D-glutamyl-L-lysine <=> UDPMurNAc(oyl-L-Ala-D-gamma-Glu-L-Lys-D-Ala-D-Ala). ATP + UDP-N-acetylmuramoyl-L-alanyl-gamma-D-glutamyl-L-lysine + D-Alanyl-D-alanine <=> ADP + Orthophosphate + UDPMurNAc(oyl-L-Ala-D-gamma-Glu-L-Lys-D-Ala-D-Ala) (R04573, EC 6.3.2.10). Catalysed by Alr-MurF fusion protein: CEY12_14540; UDP-N-acetylmuramoyl-tripeptide--D-alanyl-D-alanine ligase: CEY12_08225.
UDPMurNAc(oyl-L-Ala-D-gamma-Glu-L-Lys-D-Ala-D-Ala) <=> MurAc(oyl-L-Ala-D-gamma-Glu-L-Lys-D-Ala-D-Ala)-diphospho-undecaprenol. UDPMurNAc(oyl-L-Ala-D-gamma-Glu-L-Lys-D-Ala-D-Ala) + di-trans,poly-cis-Undecaprenyl phosphate <=> UMP + MurAc(oyl-L-Ala-D-gamma-Glu-L-Lys-D-Ala-D-Ala)-diphospho-undecaprenol (R05629, EC 2.7.8.13). Catalysed by phospho-N-acetylmuramoyl-pentapeptide-transferase: CEY12_14010.
MurAc(oyl-L-Ala-D-gamma-Glu-L-Lys-D-Ala-D-Ala)-diphospho-undecaprenol <=> Undecaprenyl-diphospho-N-acetylmuramoyl-(N-acetylglucosamine)-L-alanyl-gamma-D-glutamyl-L-lysyl-D-alanyl-D-alanine. MurAc(oyl-L-Ala-D-gamma-Glu-L-Lys-D-Ala-D-Ala)-diphospho-undecaprenol + UDP-N-acetyl-alpha-D-glucosamine <=> Undecaprenyl-diphospho-N-acetylmuramoyl-(N-acetylglucosamine)-L-alanyl-gamma-D-glutamyl-L-lysyl-D-alanyl-D-alanine + UDP (R05662, EC 2.4.1.227). Catalysed by UDP-N-acetylglucosamine--N-acetylmuramyl-(pentapeptide) pyrophosphoryl-undecaprenol N-acetylglucosamine transferase: murG.
XTP <=> Xanthosine 5'-phosphate. XTP + H2O <=> Xanthosine 5'-phosphate + Diphosphate (R02720, EC 3.6.1.66). Catalysed by XTP/dITP diphosphohydrolase: rdgB.
Pantetheine <=> Pantetheine 4'-phosphate. ATP + Pantetheine <=> ADP + Pantetheine 4'-phosphate (R02971, EC 2.7.1.33). Catalysed by type III pantothenate kinase: CEY12_15445.
UDP-N-acetylmuramoyl-L-alanine <=> UDP-N-acetylmuramate. ATP + UDP-N-acetylmuramate + L-Alanine <=> ADP + Orthophosphate + UDP-N-acetylmuramoyl-L-alanine (R03193, EC 6.3.2.8). Catalysed by UDP-N-acetylmuramate--alanine ligase: CEY12_14035.
4-Trimethylammoniobutanal <=> 4-Trimethylammoniobutanoate. 4-Trimethylammoniobutanal + NAD+ + H2O <=> 4-Trimethylammoniobutanoate + NADH + H+ (R03283, EC 1.2.1.3). Catalysed by aldehyde dehydrogenase (NAD+): CEY12_05095, CEY12_05780, CEY12_08195.
3'-AMP <=> Adenosine. 3'-AMP + H2O <=> Adenosine + Orthophosphate (R01562, EC 3.1.3.6). Catalysed by 5'/3'-nucleotidase: CEY12_14595.
3'-UMP <=> Uridine. 3'-UMP + H2O <=> Uridine + Orthophosphate (R01877, EC 3.1.3.6). Catalysed by 5'/3'-nucleotidase: CEY12_14595.
Carbamate <=> Carbamoyl phosphate. ATP + Carbamate <=> ADP + Carbamoyl phosphate (R01395, EC 6.3.5.5). Catalysed by carbamoyl-phosphate synthase large subunit: CEY12_00490; carbamoyl-phosphate synthase small subunit: CEY12_00480.
D-Allose 6-phosphate <=> D-Allulose 6-phosphate (R09030, EC 5.3.1.6). Catalysed by ribose 5-phosphate isomerase B: rpiB.
L-Selenocysteine <=> L-Alanine + Hydrogen selenide. L-Selenocysteine + Reduced acceptor <=> Hydrogen selenide + L-Alanine + Acceptor (R03599, EC 4.4.1.16). Catalysed by cysteine desulfurase / selenocysteine lyase: CEY12_15320.
Glutaminyl-tRNA <=> L-Glutamine. ATP + L-Glutamine + tRNA(Gln) <=> AMP + Diphosphate + Glutaminyl-tRNA (R03652, EC 6.1.1.18). Catalysed by glutaminyl-tRNA synthetase: CEY12_08610.
Phylloquinone <=> Phylloquinol. Phylloquinone + NADH + H+ <=> Phylloquinol + NAD+ (R03816, EC 1.6.5.2). Catalysed by NAD(P)H dehydrogenase (quinone): CEY12_07965, CEY12_10105; NAD(P)H dehydrogenase (quinone): CEY12_10050.
L-Glutamyl-tRNA(Gln) <=> L-Glutamate. ATP + L-Glutamate + tRNA(Gln) <=> AMP + Diphosphate + L-Glutamyl-tRNA(Gln) (R03651, EC 6.1.1.24). Catalysed by nondiscriminating glutamyl-tRNA synthetase: CEY12_12295.
3'-CMP <=> Cytidine. 3'-CMP + H2O <=> Cytidine + Orthophosphate (R02370, EC 3.1.3.6). Catalysed by 5'/3'-nucleotidase: CEY12_14595.
Globoside <=> alpha-D-Galactosyl-(1->4)-beta-D-galactosyl-(1->4)-beta-D-glucosyl-(1<->1)-ceramide. alpha-D-Galactosyl-(1->4)-beta-D-galactosyl-(1->4)-beta-D-glucosyl-(1<->1)-ceramide + N-Acetyl-D-galactosamine <=> Globoside + H2O (R04184, EC 3.2.1.52). Catalysed by hexosaminidase: CEY12_21540.
(2S,3S)-3-Hydroxy-2-methylbutanoyl-CoA <=> 2-Methylacetoacetyl-CoA. (2S,3S)-3-Hydroxy-2-methylbutanoyl-CoA + NAD+ <=> 2-Methylacetoacetyl-CoA + NADH + H+ (R04203, EC 1.1.1.35). Catalysed by 3-hydroxyacyl-CoA dehydrogenase: CEY12_08605.
4-Hydroxyphenylethanol <=> 4-Hydroxyphenylacetaldehyde. 4-Hydroxyphenylethanol + NAD+ <=> 4-Hydroxyphenylacetaldehyde + NADH + H+ (R04304, EC 1.1.1.90). Catalysed by aryl-alcohol dehydrogenase: CEY12_17900.
O-1-Alk-1-enyl-2-acyl-sn-glycero-3-phosphoethanolamine <=> 1-Alkenyl-2-acylglycerol. O-1-Alk-1-enyl-2-acyl-sn-glycero-3-phosphoethanolamine + H2O <=> 1-Alkenyl-2-acylglycerol + Ethanolamine phosphate (R07381, EC 3.1.4.3). Catalysed by phospholipase C: CEY12_12565.
N-Acetyl-D-galactosaminyl-(N-acetylneuraminyl)-D-galactosyl-D-glucosylceramide <=> GM3. N-Acetyl-D-galactosaminyl-(N-acetylneuraminyl)-D-galactosyl-D-glucosylceramide + H2O <=> GM3 + N-Acetyl-D-galactosamine (R04586, EC 3.2.1.52). Catalysed by hexosaminidase: CEY12_21540.
5-Hydroxyindoleacetaldehyde <=> 5-Hydroxyindoleacetate. 5-Hydroxyindoleacetaldehyde + NAD+ + H2O <=> 5-Hydroxyindoleacetate + H+ + NADH (R04903, EC 1.2.1.3). Catalysed by aldehyde dehydrogenase (NAD+): CEY12_05095, CEY12_05780, CEY12_08195.
Se-Methyl-L-selenocysteine <=> Methaneselenol. Se-Methyl-L-selenocysteine + H2O <=> Pyruvate + Ammonia + Methaneselenol (R09366, EC 4.4.1.1). Catalysed by cystathionine gamma-lyase: CEY12_08945.
L-Selenocystathionine <=> Selenohomocysteine. L-Selenocystathionine + H2O <=> Selenohomocysteine + Ammonia + Pyruvate (R04941, EC 4.4.1.13). Catalysed by cysteine-S-conjugate beta-lyase: CEY12_01760.
Selenohomocysteine <=> L-Selenomethionine. Selenohomocysteine + 5-Methyltetrahydropteroyltri-L-glutamate <=> L-Selenomethionine + Tetrahydropteroyltri-L-glutamate (R09365, EC 2.1.1.13, 2.1.1.14). Catalysed by 5-methyltetrahydrofolate--homocysteine methyltransferase: CEY12_17060, metH; 5-methyltetrahydropteroyltriglutamate--homocysteine methyltransferase: CEY12_05320.
L-Selenomethionine <=> Methaneselenol. L-Selenomethionine + H2O <=> Methaneselenol + Ammonia + 2-Oxobutanoate (R04770, EC 4.4.1.1, 4.4.1.11). Catalysed by cystathionine gamma-lyase: CEY12_08945; methionine-gamma-lyase: CEY12_21255.
L-Selenomethionine <=> Selenomethionyl-tRNA(Met). ATP + L-Selenomethionine + tRNA(Met) <=> AMP + Diphosphate + Selenomethionyl-tRNA(Met) (R04773, EC 6.1.1.10). Catalysed by methionyl-tRNA synthetase: CEY12_00070.
GA2 <=> Lactosylceramide. GA2 + H2O <=> Lactosylceramide + N-Acetyl-D-galactosamine (R03492, EC 3.2.1.52). Catalysed by hexosaminidase: CEY12_21540.
Guanosine 3'-phosphate <=> Guanosine. Guanosine 3'-phosphate + H2O <=> Guanosine + Orthophosphate (R02148, EC 3.1.3.6). Catalysed by 5'/3'-nucleotidase: CEY12_14595.
trans-3-Chloroacrylic acid <=> trans-3-Chloroallyl aldehyde. trans-3-Chloroallyl aldehyde + H2O <=> trans-3-Chloroacrylic acid + 2 H+ (R05237, EC 1.2.1.3). Catalysed by aldehyde dehydrogenase (NAD+): CEY12_05095, CEY12_05780, CEY12_08195.
cis-3-Chloroacrylic acid <=> cis-3-Chloroallyl aldehyde. cis-3-Chloroallyl aldehyde + H2O <=> cis-3-Chloroacrylic acid + 2 H+ (R05238, EC 1.2.1.3). Catalysed by aldehyde dehydrogenase (NAD+): CEY12_05095, CEY12_05780, CEY12_08195.
Chloroacetic acid <=> Chloroacetaldehyde. Chloroacetaldehyde + NAD+ + H2O <=> Chloroacetic acid + NADH + H+ (R05286, EC 1.2.1.3). Catalysed by aldehyde dehydrogenase (NAD+): CEY12_05095, CEY12_05780, CEY12_08195.
Chloroacetic acid <=> Glycolate. Chloroacetic acid + H2O <=> Glycolate + Hydrochloric acid (R05287, EC 3.8.1.2). Catalysed by 2-haloacid dehalogenase: CEY12_00570.
L-Allothreonine <=> Glycine. L-Allothreonine <=> Glycine + Acetaldehyde (R06171, EC 4.1.2.48). Catalysed by threonine aldolase: CEY12_04485.
Linamarin <=> Acetone cyanohydrin. Linamarin + H2O <=> Acetone cyanohydrin + beta-D-Glucose (R10040, EC 3.2.1.21). Catalysed by beta-glucosidase: CEY12_02160, CEY12_06925, CEY12_07505.
(S)-2-Aminobutanoate <=> 2-Oxobutanoate. (S)-2-Aminobutanoate + 2-Oxoglutarate <=> 2-Oxobutanoate + L-Glutamate (R10991, EC 2.6.1.42). Catalysed by branched-chain amino acid aminotransferase: CEY12_01995, CEY12_02465.
H. pylori KDO2-lipid IVA <=> Stearoyl-KDO2-lipid IVA. Octadecanoyl-[acyl-carrier protein] + H. pylori KDO2-lipid IVA <=> Stearoyl-KDO2-lipid IVA + Acyl-carrier protein (R12193, EC 2.3.1.-). Catalysed by Kdo2-lipid IVA lauroyltransferase/acyltransferase: CEY12_05105.
Daidzin <=> Daidzein. Daidzin + H2O <=> Daidzein + beta-D-Glucose (R13051, EC 3.2.1.21). Catalysed by beta-glucosidase: CEY12_02160, CEY12_06925, CEY12_07505.
Acyl-[acyl-carrier protein] + Malonyl-[acyl-carrier protein] <=> 3-Oxoacyl-[acyl-carrier protein] + CO2 + Acyl-carrier protein (R02768, EC 2.3.1.179, 2.3.1.41). Catalysed by 3-oxoacyl-[acyl-carrier-protein] synthase I: CEY12_12885; 3-oxoacyl-[acyl-carrier-protein] synthase II: fabF, CEY12_12810.

## Other genes on the map
CEY12_11080: cytochrome C [K00406]
CEY12_13165: cytochrome C [K00406]
CEY12_13160: CcoQ/FixQ family Cbb3-type cytochrome c oxidase assembly chaperone [K00407]
CEY12_20545: acyl-CoA desaturase [K00507; EC 1.14.19.1]
atpB (CEY12_05005): ATP synthase F0 subunit A [K02108]
atpF (CEY12_04995): ATP synthase F0 subunit B [K02109]
CEY12_05000: hypothetical protein [K02110]
CEY12_04985: F0F1 ATP synthase subunit alpha [K02111; EC 7.1.2.2, 7.2.2.1]
CEY12_04625: F0F1 ATP synthase subunit beta [K02112; EC 7.1.2.2, 7.2.2.1]
atpH (CEY12_04990): ATP synthase F1 subunit delta [K02113]
CEY12_04620: ATPase [K02114]
atpG (CEY12_04980): ATP synthase F1 subunit gamma [K02115]
CEY12_15630: glucosamine-6-phosphate isomerase [K02564; EC 3.5.99.6]
CEY12_13995: peptidoglycan glycosyltransferase [K03587; EC 3.4.16.4]
CEY12_07100: monofunctional biosynthetic peptidoglycan transglycosylase [K03814; EC 2.4.99.28]
CEY12_03765: FAD-dependent oxidoreductase [K03885; EC 1.6.5.9]
CEY12_10870: FAD-dependent oxidoreductase [K03885; EC 1.6.5.9]
CEY12_15285: peptidoglycan glycosyltransferase [K05366; EC 2.4.99.28, 3.4.16.4]
CEY12_15370: peptidoglycan glycosyltransferase [K05515; EC 3.4.16.4]
CEY12_08155: quinol oxidase [K05908; EC 1.8.5.2]
dacB (CEY12_05435): D-alanyl-D-alanine carboxypeptidase/D-alanyl-D-alanine-endopeptidase [K07259; EC 3.4.16.4, 3.4.21.-]
dacB (CEY12_21580): D-alanyl-D-alanine carboxypeptidase/D-alanyl-D-alanine-endopeptidase [K07259; EC 3.4.16.4, 3.4.21.-]
CEY12_21885: cytochrome C [K08738]
CEY12_11075: cytochrome C oxidase Cbb3 [K15862; EC 7.1.1.9]
CEY12_13155: cytochrome C oxidase Cbb3 [K15862; EC 7.1.1.9]
CEY12_19720: DoxX family protein [K16937; EC 1.8.5.2]

## Modules complete in this genome
Valine/isoleucine biosynthesis, pyruvate => valine / 2-oxobutanoate => isoleucine (M00019)
Cysteine biosynthesis, serine => cysteine (M00021)
Tryptophan biosynthesis, chorismate => tryptophan (M00023)
Tetrahydrofolate biosynthesis, GTP => THF (M00126)
C10-C20 isoprenoid biosynthesis, bacteria (M00364)
Histidine biosynthesis, PRPP => histidine (M00026)
De novo purine biosynthesis, PRPP + glutamine => IMP (M00048)
Adenine ribonucleotide biosynthesis, IMP => ADP,ATP (M00049)
Guanine ribonucleotide biosynthesis, IMP => GDP,GTP (M00050)
Pyrimidine ribonucleotide biosynthesis, UMP => UDP/UTP,CDP/CTP (M00052)
Cytochrome c oxidase, cbb3-type (M00156)
Deoxyribonucleotide biosynthesis, ADP/GDP/CDP/UDP => dATP/dGTP/dCTP/dUTP (M00053)
beta-Oxidation, acyl-CoA synthesis (M00086)
CMP-KDO biosynthesis, ribulose-5P => CMP-KDO (M00063)
Cysteine biosynthesis, homocysteine + serine => cysteine (M00338)
Histidine degradation, histidine => N-formiminoglutamate => glutamate (M00045)
Citrate cycle, first carbon oxidation, oxaloacetate => 2-oxoglutarate (M00010)
Citrate cycle, second carbon oxidation, 2-oxoglutarate => oxaloacetate (M00011)
Glyoxylate cycle (M00012)
Glycolysis, core module involving three-carbon compounds (M00002)
Gluconeogenesis, oxaloacetate => fructose-6P (M00003)
Pentose phosphate pathway (Pentose phosphate cycle) (M00004)
PRPP biosynthesis, ribose-5P => PRPP (M00005)
Pentose phosphate pathway, oxidative phase, glucose-6P => ribulose-5P (M00006)
Glycolysis (Embden-Meyerhof pathway), glucose => pyruvate (M00001)
NAD biosynthesis, aspartate => quinolinate => NAD (M00115)
Pantothenate biosynthesis, valine/L-aspartate => pantothenate (M00119)
Pentose phosphate pathway, non-oxidative phase, fructose-6P => ribose-5P (M00007)
Citrate cycle (TCA cycle, Krebs cycle) (M00009)
Threonine biosynthesis, aspartate => homoserine => threonine (M00018)
Coenzyme A biosynthesis, pantothenate => CoA (M00120)
Biotin biosynthesis, pimeloyl-ACP/CoA => biotin (M00123)
Glycine cleavage system (M00621)
Isoleucine biosynthesis, threonine => 2-oxobutanoate => isoleucine (M00570)
F-type ATPase, prokaryotes and chloroplasts (M00157)
Leucine biosynthesis, 2-oxoisovalerate => 2-oxoisocaproate (M00432)
Fatty acid biosynthesis, initiation (M00082)
Fatty acid biosynthesis, elongation (M00083)
CAM (Crassulacean acid metabolism), dark (M00168)
Pyruvate oxidation, pyruvate => acetyl-CoA (M00307)
Phosphatidylethanolamine (PE) biosynthesis, PA => PS => PE (M00093)
Siroheme biosynthesis, glutamyl-tRNA => siroheme (M00846)
dTDP-L-Rha biosynthesis, Glc-1P => dTDP-L-Rha (M00793)
Glycogen biosynthesis, glucose-1P => glycogen/starch (M00854)
Lipoic acid biosynthesis, plants and bacteria, octanoyl-ACP => dihydrolipoyl-E2/H (M00881)
UDP-L-FucNAc biosynthesis, UDP-GlcNAc => UDP-L-FucNAc (M00923)
Proline degradation, proline => glutamate (M00970)
Proline metabolism (M00972)
Thiamine salvage pathway, HMP/HET => TMP (M00899)
UDP-GlcA/GalA biosynthesis, UDP-Glc => UDP-GlcA => UDP-GalA (M00999)
Methylcitrate cycle (M00982)
GDP-Man biosynthesis, Fru-6P => GDP-Man (M01000)

## Related pathways
Glycolysis / Gluconeogenesis; Citrate cycle (TCA cycle); Pentose phosphate pathway; Pentose and glucuronate interconversions; Fructose and mannose metabolism; Galactose metabolism; Ascorbate and aldarate metabolism; Fatty acid biosynthesis; Fatty acid elongation; Fatty acid degradation; Steroid biosynthesis; Ubiquinone and other terpenoid-quinone biosynthesis; Oxidative phosphorylation; Arginine biosynthesis; Purine metabolism; Pyrimidine metabolism; Alanine, aspartate and glutamate metabolism; Glycine, serine and threonine metabolism; Monobactam biosynthesis; Cysteine and methionine metabolism; Valine, leucine and isoleucine degradation; Valine, leucine and isoleucine biosynthesis; Lysine biosynthesis; Lysine degradation; Arginine and proline metabolism; Histidine metabolism; Tyrosine metabolism; Phenylalanine metabolism; Benzoate degradation; Tryptophan metabolism; Phenylalanine, tyrosine and tryptophan biosynthesis; Novobiocin biosynthesis; beta-Alanine metabolism; Taurine and hypotaurine metabolism; Selenocompound metabolism; Cyanoamino acid metabolism; D-Amino acid metabolism; Glutathione metabolism; Starch and sucrose metabolism; Other glycan degradation; Amino sugar and nucleotide sugar metabolism; Streptomycin biosynthesis; Polyketide sugar unit biosynthesis; Acarbose and validamycin biosynthesis; Lipopolysaccharide biosynthesis; O-Antigen nucleotide sugar biosynthesis; O-Antigen repeat unit biosynthesis; Exopolysaccharide biosynthesis; Peptidoglycan biosynthesis; Teichoic acid biosynthesis; Glycerolipid metabolism; Inositol phosphate metabolism; Glycerophospholipid metabolism; alpha-Linolenic acid metabolism; Sphingolipid metabolism; Pyruvate metabolism; Xylene degradation; Chloroalkane and chloroalkene degradation; Glyoxylate and dicarboxylate metabolism; Propanoate metabolism; Styrene degradation; Butanoate metabolism; C5-Branched dibasic acid metabolism; One carbon pool by folate; Methane metabolism; Carbon fixation by Calvin cycle; Other carbon fixation pathways; Thiamine metabolism; Riboflavin metabolism; Vitamin B6 metabolism; Nicotinate and nicotinamide metabolism; Pantothenate and CoA biosynthesis; Biotin metabolism; Lipoic acid metabolism; Folate biosynthesis; Porphyrin metabolism; Terpenoid backbone biosynthesis; Pinene, camphor and geraniol degradation; Nitrogen metabolism; Sulfur metabolism; Caprolactam degradation; Degradation of flavonoids; Biosynthesis of various plant secondary metabolites; Biosynthesis of unsaturated fatty acids
